One subsystem of EMBL GEMs Cutibacterium avidum 44067, a genome-scale metabolic model of Cutibacterium avidum 44067: 54 reactions and 29 genes.
The model file names no subsystems; reactions are grouped by the subsystem or pathway that their identifiers have in BiGG, VMH, KEGG or MetaCyc, so a group may be only a fragment of its pathway.

reaction | equation | compartment | EC | gene rule | PMID
D-alanine-D-alanine ligase (reversible) | 2 D-Alanine + ATP <=> ADP + D-Alanyl-D-alanine + H+ + Phosphate | cytosol | 6.3.2.4 | PALO_RS04310 [WP_015582559_1] or PALO_RS10625 [WP_051048763_1] | -
UDP-N-acetylmuramoyl-L-alanyl-D-glutamyl-meso-2,6-diaminopimeloyl-D-alanyl-D-alanine synthetase | D-Alanyl-D-alanine + ATP + UDP-N-acetylmuramoyl-L-alanyl-D-gamma-glutamyl-meso-2,6-diaminopimelate => ADP + H+ + Phosphate + UDP-N-acetylmuramoyl-L-alanyl-D-glutamyl-meso-2,6-diaminopimeloyl-D-alanyl-D-alanine | cytosol | 6.3.2.10 | PALO_RS07090 [WP_015582996_1] | -
Phospho-N-acetylmuramoyl-pentapeptide-transferase (meso-2,6-diaminopimelate) | Undecaprenyl phosphate + UDP-N-acetylmuramoyl-L-alanyl-D-glutamyl-meso-2,6-diaminopimeloyl-D-alanyl-D-alanine => Undecaprenyl-diphospho-N-acetylmuramoyl-L-alanyl-D-glutamyl-meso-2,6-diaminopimeloyl-D-alanyl-D-alanine + UMP | cytosol | 2.7.8.13 | mraY [WP_015582995_1] | -
UDP-N-acetylglucosamine-N-acetylmuramyl-(pentapeptide)pyrophosphoryl-undecaprenol N-acetylglucosamine transferase | UDP-N-acetyl-D-glucosamine + Undecaprenyl-diphospho-N-acetylmuramoyl-L-alanyl-D-glutamyl-meso-2,6-diaminopimeloyl-D-alanyl-D-alanine => H+ + Undecaprenyl-diphospho-N-acetylmuramoyl-(N-acetylglucosamine)-L-ala-D-glu-meso-2,6-diaminopimeloyl-D-ala-D-ala + UDP | cytosol | 2.4.1.227 | murG [WP_015582992_1] | -
PBP substrate translocator | Undecaprenyl-diphospho-N-acetylmuramoyl-(N-acetylglucosamine)-L-ala-D-glu-meso-2,6-diaminopimeloyl-D-ala-D-ala [cytosol] <=> Undecaprenyl-diphospho-N-acetylmuramoyl-(N-acetylglucosamine)-L-ala-D-glu-meso-2,6-diaminopimeloyl-D-ala-D-ala [extracellular space] | several | - | PALO_RS05630 [WP_036910383_1] | -
Ethanolamine ammonia-lyase | Ethanolamine => Acetaldehyde + Ammonium | cytosol | 4.3.1.7 | - | -
Fatty-acid-CoA ligase (decanoate transport via vectoral Co-A coupling) | ATP [cytosol] + CoA [cytosol] + Decanoate (n-C10:0) [periplasm] + H+ [periplasm] => AMP [cytosol] + Decanoyl-CoA (n-C10:0CoA) [cytosol] + H+ [cytosol] + Diphosphate [cytosol] | several | - | PALO_RS11150 [WP_015583630_1] | -
Fatty-acid-CoA thioesterase (decanoate) | Decanoyl-CoA (n-C10:0CoA) + H2O => CoA + Decanoate (n-C10:0) + H+ | cytosol | 3.1.2.2 | PALO_RS05930 [WP_036910393_1] | -
Acyl-[acyl-carrier-protein] synthetase  (n-C10:0) | Acyl carrier protein + ATP + Decanoate (n-C10:0) => AMP + Decanoyl-ACP (n-C10:0ACP) + Diphosphate | cytosol | 6.2.1.20 | - | -
Fatty-acid-CoA ligase (dodecanoate transport via vectoral Co-A coupling) | ATP [cytosol] + CoA [cytosol] + Dodecanoate (n-C12:0) [periplasm] + H+ [periplasm] => AMP [cytosol] + Dodecanoyl-CoA (n-C12:0CoA) [cytosol] + H+ [cytosol] + Diphosphate [cytosol] | several | - | PALO_RS11150 [WP_015583630_1] | -
Fatty-acid-CoA thioesterase (dodecanoate) | Dodecanoyl-CoA (n-C12:0CoA) + H2O => CoA + Dodecanoate (n-C12:0) + H+ | cytosol | 3.1.2.2 | PALO_RS05930 [WP_036910393_1] | -
Acyl-[acyl-carrier-protein] synthetase  (n-C12:0) | Acyl carrier protein + ATP + Dodecanoate (n-C12:0) => AMP + Dodecanoyl-ACP (n-C12:0ACP) + Diphosphate | cytosol | 6.2.1. | - | -
Fatty-acid-CoA ligase (tetradecanoate transport via vectoral Co-A coupling) | ATP [cytosol] + CoA [cytosol] + H+ [periplasm] + Tetradecanoate (n-C14:0) [periplasm] => AMP [cytosol] + H+ [cytosol] + Diphosphate [cytosol] + Tetradecanoyl-CoA (n-C14:0CoA) [cytosol] | several | - | PALO_RS11150 [WP_015583630_1] | -
Fatty-acid-CoA thioesterase (tetradecanoate) | H2O + Tetradecanoyl-CoA (n-C14:0CoA) => CoA + H+ + Tetradecanoate (n-C14:0) | cytosol | 3.1.2.2 | PALO_RS05930 [WP_036910393_1] | -
Acyl-[acyl-carrier-protein] synthetase (n-C14:0) | Acyl carrier protein + ATP + Tetradecanoate (n-C14:0) => AMP + Myristoyl-ACP (n-C14:0ACP) + Diphosphate | cytosol | 6.2.1.20 | - | -
Fatty-acid-CoA ligase (tetradecenoate transport via vectoral Co-A coupling) | ATP [cytosol] + CoA [cytosol] + H+ [periplasm] + Tetradecenoate (n-C14:1) [periplasm] => AMP [cytosol] + H+ [cytosol] + Diphosphate [cytosol] + Tetradecenoyl-CoA (n-C14:1CoA) [cytosol] | several | - | PALO_RS11150 [WP_015583630_1] | -
Fatty-acid-CoA thioesterase (tetradecenoate) | H2O + Tetradecenoyl-CoA (n-C14:1CoA) => CoA + H+ + Tetradecenoate (n-C14:1) | cytosol | - | PALO_RS05930 [WP_036910393_1] | -
Acyl-[acyl-carrier-protein] synthetase  (n-C14:1) | Acyl carrier protein + ATP + Tetradecenoate (n-C14:1) => AMP + Diphosphate + Cis-tetradec-7-enoyl-[acyl-carrier protein] (n-C14:1) | cytosol | 6.2.1.20 | - | -
3-oxoacyl-[acyl-carrier-protein] synthase (n-C16:1) | H+ + Malonyl-[acyl-carrier protein] + Cis-tetradec-7-enoyl-[acyl-carrier protein] (n-C14:1) => 3-oxo-cis-palm-9-eoyl-[acyl-carrier protein] + Acyl carrier protein + CO2 | cytosol | 2.3.1.41 | - | -
3-oxoacyl-[acyl-carrier-protein] reductase (n-C16:1) | 3-oxo-cis-palm-9-eoyl-[acyl-carrier protein] + H+ + NADPH => (R)-3-hydroxy-cis-palm-9-eoyl-[acyl-carrier protein] + NADP+ | cytosol | 1.1.1.100 | PALO_RS08970 [WP_015583278_1] or PALO_RS09965 [WP_015583442_1] | -
3-hydroxyacyl-[acyl-carrier-protein] dehydratase (n-C16:1) | (R)-3-hydroxy-cis-palm-9-eoyl-[acyl-carrier protein] => H2O + Trans-3-cis-9-palmitoleoyl-[acyl-carrier protein] | cytosol | 4.2.1.61 | - | -
Enoyl-[acyl-carrier-protein] reductase (NADH) (n-C16:1) | H+ + NADH + Trans-3-cis-9-palmitoleoyl-[acyl-carrier protein] => Cis-hexadec-9-enoyl-[acyl-carrier protein] (n-C16:1) + NAD+ | cytosol | 1.3.1.9 | PALO_RS06710 [WP_015582940_1] | -
Acyl-[acyl-carrier-protein] synthetase  (n-C16:0) | Acyl carrier protein + ATP + Hexadecanoate (n-C16:0) => AMP + Palmitoyl-ACP (n-C16:0ACP) + Diphosphate | cytosol | 6.2.1.20 | - | -
Acyl-[acyl-carrier-protein] synthetase  (n-C18:0) | Acyl carrier protein + ATP + Octadecanoate (n-C18:0) => AMP + Octadecanoyl-ACP (n-C18:0ACP) + Diphosphate | cytosol | 6.2.1.20 | - | -
Acyl-[acyl-carrier-protein] synthetase  (n-C8:0) | Acyl carrier protein + ATP + Octanoate (n-C8:0) => AMP + Octanoyl-ACP (n-C8:0ACP) + Diphosphate | cytosol | 6.2.1. | - | -
Fatty-acid-CoA ligase (hexadecanoate transport via vectoral Co-A coupling) | ATP [cytosol] + CoA [cytosol] + H+ [periplasm] + Hexadecanoate (n-C16:0) [periplasm] => AMP [cytosol] + H+ [cytosol] + Palmitoyl-CoA (n-C16:0CoA) [cytosol] + Diphosphate [cytosol] | several | - | PALO_RS11150 [WP_015583630_1] | -
Fatty-acid-CoA thioesterase (hexadecanoate) | H2O + Palmitoyl-CoA (n-C16:0CoA) => CoA + H+ + Hexadecanoate (n-C16:0) | cytosol | 3.1.2.22 | PALO_RS05930 [WP_036910393_1] | -
Fatty-acid-CoA ligase (hexadecenoate transport via vectoral Co-A coupling) | ATP [cytosol] + CoA [cytosol] + H+ [periplasm] + Hexadecenoate (n-C16:1) [periplasm] => AMP [cytosol] + H+ [cytosol] + Hexadecenoyl-CoA (n-C16:1CoA) [cytosol] + Diphosphate [cytosol] | several | - | PALO_RS11150 [WP_015583630_1] | -
Fatty-acid-CoA thioesterase (hexadecenoate) | H2O + Hexadecenoyl-CoA (n-C16:1CoA) => CoA + H+ + Hexadecenoate (n-C16:1) | cytosol | - | PALO_RS05930 [WP_036910393_1] | -
Fatty-acid-CoA ligase (octadecanoate transport via vectoral Co-A coupling) | ATP [cytosol] + CoA [cytosol] + H+ [periplasm] + Octadecanoate (n-C18:0) [periplasm] => AMP [cytosol] + H+ [cytosol] + Diphosphate [cytosol] + Stearoyl-CoA (n-C18:0CoA) [cytosol] | several | - | PALO_RS11150 [WP_015583630_1] | -
Fatty-acid-CoA thioesterase (octadecanoate) | H2O + Stearoyl-CoA (n-C18:0CoA) => CoA + H+ + Octadecanoate (n-C18:0) | cytosol | 3.1.2.2 | PALO_RS05930 [WP_036910393_1] | -
Fatty-acid-CoA ligase (octadecenoate transport via vectoral Co-A coupling) | ATP [cytosol] + CoA [cytosol] + H+ [periplasm] + Octadecenoate (n-C18:1) [periplasm] => AMP [cytosol] + H+ [cytosol] + Octadecenoyl-CoA (n-C18:1CoA) [cytosol] + Diphosphate [cytosol] | several | - | PALO_RS11150 [WP_015583630_1] | -
Fatty-acid-CoA thioesterase (octadecenoate) | H2O + Octadecenoyl-CoA (n-C18:1CoA) => CoA + H+ + Octadecenoate (n-C18:1) | cytosol | - | PALO_RS05930 [WP_036910393_1] | -
Fatty-acid-CoA ligase (hexanoate transport via vectoral Co-A coupling) | ATP [cytosol] + CoA [cytosol] + H+ [periplasm] + Hexanoate (n-C6:0) [periplasm] => AMP [cytosol] + H+ [cytosol] + Hexanoyl-CoA (n-C6:0CoA) [cytosol] + Diphosphate [cytosol] | several | - | PALO_RS11150 [WP_015583630_1] | -
Fatty-acid-CoA thioesterase (hexanoate) | H2O + Hexanoyl-CoA (n-C6:0CoA) => CoA + H+ + Hexanoate (n-C6:0) | cytosol | - | PALO_RS05930 [WP_036910393_1] | -
Fatty-acid-CoA ligase (octanoate transport via vectoral Co-A coupling) | ATP [cytosol] + CoA [cytosol] + H+ [periplasm] + Octanoate (n-C8:0) [periplasm] => AMP [cytosol] + H+ [cytosol] + Octanoyl-CoA (n-C8:0CoA) [cytosol] + Diphosphate [cytosol] | several | - | PALO_RS11150 [WP_015583630_1] | -
Fatty-acid-CoA thioesterase (octanoate) | H2O + Octanoyl-CoA (n-C8:0CoA) => CoA + H+ + Octanoate (n-C8:0) | cytosol | - | PALO_RS05930 [WP_036910393_1] | -
Glucosamine-1-phosphate N-acetyltransferase | Acetyl-CoA + D-Glucosamine 1-phosphate => N-Acetyl-D-glucosamine 1-phosphate + CoA + H+ | cytosol | 2.3.1.157 | PALO_RS06485 [WP_015582899_1] or glmU [WP_015583164_1] | -
UDP-N-acetylglucosamine diphosphorylase | N-Acetyl-D-glucosamine 1-phosphate + H+ + UTP => Diphosphate + UDP-N-acetyl-D-glucosamine | cytosol | 2.7.7.23 | PALO_RS06485 [WP_015582899_1] or glmU [WP_015583164_1] | -
UDP-N-acetylglucosamine 1-carboxyvinyltransferase | Phosphoenolpyruvate + UDP-N-acetyl-D-glucosamine => Phosphate + UDP-N-acetyl-3-O-(1-carboxyvinyl)-D-glucosamine | cytosol | 2.5.1.7 | PALO_RS04885 [WP_015582650_1] | -
UDP-N-acetylenolpyruvoylglucosamine reductase | H+ + NADPH + UDP-N-acetyl-3-O-(1-carboxyvinyl)-D-glucosamine => NADP+ + UDP-N-acetylmuramate | cytosol | 1.3.1.98 | PALO_RS01530 [WP_015582146_1] | -
UDP-N-acetylmuramoyl-L-alanine synthetase | L-Alanine + ATP + UDP-N-acetylmuramate => ADP + H+ + Phosphate + UDP-N-acetylmuramoyl-L-alanine | cytosol | 6.3.2.8 | murC [WP_015582991_1] | -
UDP-N-acetylmuramoyl-L-alanyl-D-glutamate synthetase | ATP + D-Glutamate + UDP-N-acetylmuramoyl-L-alanine => ADP + H+ + Phosphate + UDP-N-acetylmuramoyl-L-alanyl-D-glutamate | cytosol | 6.3.2.9 | murD [WP_036910305_1] | -
UDP-N-acetylmuramoyl-L-alanyl-D-glutamyl-meso-2,6-diaminopimelate synthetase | Meso-2,6-Diaminoheptanedioate + ATP + UDP-N-acetylmuramoyl-L-alanyl-D-glutamate => ADP + H+ + Phosphate + UDP-N-acetylmuramoyl-L-alanyl-D-gamma-glutamyl-meso-2,6-diaminopimelate | cytosol | 6.3.2.13 | PALO_RS02715 [WP_036910003_1] or WP_036910420.1 | -
UTP-glucose-1-phosphate uridylyltransferase (irreversible) | D-Glucose 1-phosphate + H+ + UTP => Diphosphate + UDPglucose | cytosol | 2.7.7.9 | PALO_RS08345 [WP_015583191_1] or PALO_RS10880 [WP_015583587_1] | -
UDPglucose 6-dehydrogenase | H2O + 2 NAD+ + UDPglucose => 3 H+ + 2 NADH + UDP-D-glucuronate | cytosol | 1.1.1.22 | PALO_RS07795 [WP_015583108_1] or PALO_RS09940 [WP_015583439_1] | -
Glutamine-fructose-6-phosphate transaminase | D-Fructose 6-phosphate + L-Glutamine => D-Glucosamine 6-phosphate + L-Glutamate | cytosol | 2.6.1.16 | glmS [WP_004808965_1] | -
Phosphoglucosamine mutase | D-Glucosamine 1-phosphate <=> D-Glucosamine 6-phosphate | cytosol | 5.4.2.10 | glmM [WP_015582191_1] | -
Glutamate racemase | D-Glutamate <=> L-Glutamate | cytosol | 5.1.1.3 | murI [WP_015582288_1] | -
Mannose-1-phosphate guanylyltransferase (GDP) | GDP + H+ + D-Mannose 1-phosphate => GDP-D-mannose + Phosphate | cytosol | 2.7.7.22 | PALO_RS02445 [WP_015582271_1] | -
GDP-mannose mannosyl hydrolase | GDP-D-mannose + H2O => GDP + H+ + D-Mannose | cytosol | - | - | -
Myo-inositol 1-phosphatase | H2O + 1D-myo-Inositol 1-phosphate => Myo-Inositol + Phosphate | cytosol | 3.1.3.25 | PALO_RS06520 [WP_015582906_1] | -
DTDP-4-dehydrorhamnose reductase | DTDP-4-dehydro-6-deoxy-L-mannose + H+ + NADPH => DTDP-L-rhamnose + NADP+ | cytosol | 1.1.1.133 | - | -
Undecaprenyl-diphosphatase | H2O + Undecaprenyl diphosphate => H+ + Phosphate + Undecaprenyl phosphate | cytosol | - | PALO_RS11220 [WP_015583638_1] | -

Subsystem: Cell Envelope Biosynthesis